iHeri (maureencarey/paradigm): Folate biosynthesis
Organism: an organism or community that the file does not name
3 reactions.
The model file names no subsystems; reactions are grouped by the subsystem or pathway that their identifiers have in BiGG, VMH, KEGG or MetaCyc, so a group may be only a fragment of its pathway.

reaction | equation | compartment | EC | gene rule | PMID
Dihydrofolate:NAD+ oxidoreductase | Folate + H+ + Nicotinamide adenine dinucleotide - reduced => 7,8-Dihydrofolate + Nicotinamide adenine dinucleotide | cytoplasm | 1.5.1.3 | - | -
5,6,7,8-Tetrahydrofolate:NAD+ oxidoreductase | Folate + 2 H+ + 2 Nicotinamide adenine dinucleotide - reduced => 2 Nicotinamide adenine dinucleotide + 5,6,7,8-Tetrahydrofolate | cytoplasm | 1.5.1.3 | - | -
5,6,7,8-Tetrahydrofolate:NADP+ oxidoreductase | Folate + 2 H+ + 2 Nicotinamide adenine dinucleotide phosphate - reduced => 2 Nicotinamide adenine dinucleotide phosphate + 5,6,7,8-Tetrahydrofolate | cytoplasm | 1.5.1.3 | - | -